# Phosphonate and phosphinate metabolism - Enterobacter sp. JJBC
KEGG pathway entj00440
Organism: Enterobacter sp. JJBC (Prokaryotes > Bacteria > Enterobacteria > Enterobacter)
Projected from a reference pathway through KEGG orthologs, so not all of it need apply to this organism.
Only part of this genome's gene assignments is listed here.
Class: Metabolism > Metabolism of other amino acids

Reactions
* Methylphosphonate => alpha-D-Ribose 1-methylphosphonate 5-triphosphate. ATP + Methylphosphonate <=> alpha-D-Ribose 1-methylphosphonate 5-triphosphate + Adenine (R10185, EC 2.7.8.37). Catalysed by alpha-D-ribose 1-methylphosphonate 5-triphosphate synthase subunit PhnL: phnL (RY075_01845); alpha-D-ribose 1-methylphosphonate 5-triphosphate synthase subunit PhnH: phnH (RY075_01865); alpha-D-ribose 1-methylphosphonate 5-triphosphate synthase subunit PhnG: phnG (RY075_01870).
* alpha-D-Ribose 1-methylphosphonate 5-triphosphate => alpha-D-Ribose 1-methylphosphonate 5-phosphate. alpha-D-Ribose 1-methylphosphonate 5-triphosphate + H2O <=> alpha-D-Ribose 1-methylphosphonate 5-phosphate + Diphosphate (R10186, EC 3.6.1.63). Catalysed by alpha-D-ribose 1-methylphosphonate 5-triphosphate diphosphatase: phnM (RY075_01840).
* alpha-D-Ribose 1,2-cyclic phosphate 5-phosphate => D-Ribose 1,5-bisphosphate. alpha-D-Ribose 1,2-cyclic phosphate 5-phosphate + H2O <=> D-Ribose 1,5-bisphosphate (R10205, EC 3.1.4.55). Catalysed by phosphoribosyl 1,2-cyclic phosphate phosphodiesterase: phnP (RY075_01825).
* 2-Aminoethylphosphonate => 2-Acetamidoethylphosphonate. Acetyl-CoA + 2-Aminoethylphosphonate <=> 2-Acetamidoethylphosphonate + CoA (R11479, EC 2.3.1.280). Catalysed by (aminoalkyl)phosphonate N-acetyltransferase / [protein]-L-lysine N-acetyltransferase: phnO (RY075_01830).
